beta-Alanine metabolism in Streptomyces leeuwenhoekii
Subsystem of KBase model GCF_001013905.1, a genome-scale metabolic model of Streptomyces leeuwenhoekii. It holds 6 reactions and 16 genes.
The model file names no subsystems; reactions are grouped by the subsystem or pathway that their identifiers have in BiGG, VMH, KEGG or MetaCyc, so a group may be only a fragment of its pathway.

1. 3-Oxopropanoate:NAD+ oxidoreductase (decarboxylating, CoA-acetylating), EC 1.2.1.18, 1.2.1.27
   NAD + CoA + 3-Oxopropanoate <=> NADH + CO2 + Acetyl-CoA  (cytosol)
   Genes: ABM27_RS23750

2. L-Alanine:3-oxopropanoate aminotransferase, EC 2.6.1.18
   L-Alanine + 3-Oxopropanoate <=> Pyruvate + beta-Alanine  (cytosol)
   Genes: ABM27_RS11265

3. 3-aminopropanal:NAD+ oxidoreductase, EC 1.2.1.-, 1.2.1.19, 1.2.1.3
   NADH + 2 H+ + beta-Alanine <=> H2O + NAD + 3-Aminopropanal  (cytosol)
   Genes: ABM27_RS15010 and ABM27_RS33475 and ABM27_RS15005

4. (R)-Pantoate:beta-alanine ligase (AMP-forming), EC 6.3.2.1
   ATP + beta-Alanine + Pantoate => PPi + AMP + 2 H+ + PAN  (cytosol)
   Genes: ABM27_RS17200

5. 3-Hydroxypropionyl-CoA hydro-lyase, EC 4.2.1.116, 4.2.1.17
   3-Hydroxypropanoyl-CoA <=> H2O + Acrylyl-CoA  (cytosol)
   Genes: ABM27_RS27650 and ABM27_RS06515 and ABM27_RS31785 and ABM27_RS05955 and ABM27_RS12185 and ABM27_RS09820 and ABM27_RS14180 and ABM27_RS31775 and ABM27_RS09570

6. L-aspartate 1-carboxy-lyase (beta-alanine-forming), EC 4.1.1.11, 4.1.1.15
   L-Aspartate + H+ => CO2 + beta-Alanine  (cytosol)
   Genes: ABM27_RS04920

Genes: ABM27_RS23750, ABM27_RS11265, ABM27_RS27650, ABM27_RS06515, ABM27_RS31785, ABM27_RS05955, ABM27_RS12185, ABM27_RS09820, ABM27_RS14180, ABM27_RS31775, ABM27_RS09570, ABM27_RS04920, ABM27_RS15010, ABM27_RS33475, ABM27_RS15005, ABM27_RS17200